Cardiolipin Biosynthesis CL(20:2(11Z,14Z)/20:3(11Z,14Z,17Z)/20:3(11Z,14Z,17Z)/16:1(9Z)) (SMP0332909)

Organism: Mus musculus
Category: Metabolite Pathway / Metabolic

Summary
Cardiolipin (CL) is an important component of the inner mitochondrial membrane where it constitutes about 20% of the total lipid composition. It is essential for the optimal function of numerous enzymes that are involved in mitochondrial energy metabolism (Wikipedia). Cardiolipin biosynthesis occurs mainly in the mitochondria, but there also exists an alternative synthesis route for CDP-diacylglycerol that takes place in the endoplasmic reticulum. This second route may supplement this pathway. All membrane-localized enzymes are coloured dark green in the image. First, dihydroxyacetone phosphate (or glycerone phosphate) from glycolysis is used by the cytosolic enzyme glycerol-3-phosphate dehydrogenase [NAD(+)] to synthesize sn-glycerol 3-phosphate. Second, the mitochondrial outer membrane enzyme glycerol-3-phosphate acyltransferase esterifies an acyl-group to the sn-1 position of sn-glycerol 3-phosphate to form 1-acyl-sn-glycerol 3-phosphate (lysophosphatidic acid or LPA). Third, the enzyme 1-acyl-sn-glycerol-3-phosphate acyltransferase converts LPA into phosphatidic acid (PA or 1,2-diacyl-sn-glycerol 3-phosphate) by esterifying an acyl-group to the sn-2 position of the glycerol backbone. PA is then transferred to the inner mitochondrial membrane to continue cardiolipin synthesis. Fourth, magnesium-dependent phosphatidate cytidylyltransferase catalyzes the conversion of PA into CDP-diacylglycerol. Fifth, CDP-diacylglycerol--glycerol-3-phosphate 3-phosphatidyltransferase synthesizes phosphatidylglycerophosphate (PGP). Sixth, phosphatidylglycerophosphatase and protein-tyrosine phosphatase dephosphorylates PGP to form phosphatidylglycerol (PG). Last, cardiolipin synthase catalyzes the synthesis of cardiolipin by transferring a phosphatidyl group from a second CDP-diacylglycerol to PG. It requires a divalent metal cation cofactor.

References
PMID 3027100, PMID 3755721, PMID 3015943, PMID 1721057, PMID 16682971, PMID 16141072